Fatty acid degradation - Streptococcus gallolyticus subsp. gallolyticus ATCC BAA-2069
KEGG pathway sgg00071
Organism: Streptococcus gallolyticus subsp. gallolyticus ATCC BAA-2069 (Prokaryotes > Bacteria > Bacilli > Streptococcus)
Genes are placed on KEGG's reference pathway by orthology. The organism may not use every step.
Only part of this genome's gene assignments is listed here.
Class: Metabolism > Lipid metabolism

[Reactions]
  Primary alcohol <=> Aldehyde. Primary alcohol + NAD+ <=> Aldehyde + NADH + H+ (R00623, EC 1.1.1.1). Catalysed by acetaldehyde dehydrogenase / alcohol dehydrogenase: adhE (SGGBAA2069_c02350).
